Marvinbryantia_formatexigens_I_52_DSM_14469 (opencobra/cobratoolbox): Mucin O-glycan degradation (part 4 of 4)
Organism: Marvinbryantia formatexigens
501 reactions and 22 genes.

361. Beta-galactosidase, mucin-type O-glycans, extracellular
   released mucin-type O-glycan No 100 + H2O -> released mucin-type O-glycan No 164 + D-Galactose  (extracellular space)
   Genes: 478749.5.peg.964 or 478749.5.peg.965 or 478749.5.peg.966 or 478749.5.peg.985 or 478749.5.peg.1691 or 478749.5.peg.1974 or 478749.5.peg.2504 or 478749.5.peg.2766 or 478749.5.peg.2812 or 478749.5.peg.2851 or 478749.5.peg.2871 or 478749.5.peg.3870

362. Sialidase, mucin-type O-glycans, extracellular
   released mucin-type O-glycan No 100 + H2O -> released mucin-type O-glycan No 66 + N-acetylneuraminate  (extracellular space)
   Genes: 478749.5.peg.769

363. Beta-galactosidase, mucin-type O-glycans, extracellular
   released mucin-type O-glycan No 66 + H2O -> released mucin-type O-glycan No 18 + D-Galactose  (extracellular space)
   Genes: 478749.5.peg.964 or 478749.5.peg.965 or 478749.5.peg.966 or 478749.5.peg.985 or 478749.5.peg.1691 or 478749.5.peg.1974 or 478749.5.peg.2504 or 478749.5.peg.2766 or 478749.5.peg.2812 or 478749.5.peg.2851 or 478749.5.peg.2871 or 478749.5.peg.3870

364. Beta-galactosidase, mucin-type O-glycans, extracellular
   released mucin-type O-glycan No 66 + H2O -> released mucin-type O-glycan No 166 + D-Galactose  (extracellular space)
   Genes: 478749.5.peg.964 or 478749.5.peg.965 or 478749.5.peg.966 or 478749.5.peg.985 or 478749.5.peg.1691 or 478749.5.peg.1974 or 478749.5.peg.2504 or 478749.5.peg.2766 or 478749.5.peg.2812 or 478749.5.peg.2851 or 478749.5.peg.2871 or 478749.5.peg.3870

365. Sialidase, mucin-type O-glycans, extracellular
   released mucin-type O-glycan No 65 + H2O -> released mucin-type O-glycan No 126 + N-acetylneuraminate  (extracellular space)
   Genes: 478749.5.peg.769

366. Beta-galactosidase, mucin-type O-glycans, extracellular
   released mucin-type O-glycan No 126 + H2O -> released mucin-type O-glycan No 165 + D-Galactose  (extracellular space)
   Genes: 478749.5.peg.964 or 478749.5.peg.965 or 478749.5.peg.966 or 478749.5.peg.985 or 478749.5.peg.1691 or 478749.5.peg.1974 or 478749.5.peg.2504 or 478749.5.peg.2766 or 478749.5.peg.2812 or 478749.5.peg.2851 or 478749.5.peg.2871 or 478749.5.peg.3870

367. Sialidase, mucin-type O-glycans, extracellular
   released mucin-type O-glycan No 126 + H2O -> released mucin-type O-glycan No 66 + N-acetylneuraminate  (extracellular space)
   Genes: 478749.5.peg.769

368. Sialidase, mucin-type O-glycans, extracellular
   released mucin-type O-glycan No 67 + H2O -> released mucin-type O-glycan No 64 + N-acetylneuraminate  (extracellular space)
   Genes: 478749.5.peg.769

369. Beta-galactosidase, mucin-type O-glycans, extracellular
   released mucin-type O-glycan No 64 + H2O -> released mucin-type O-glycan No 176 + D-Galactose  (extracellular space)
   Genes: 478749.5.peg.964 or 478749.5.peg.965 or 478749.5.peg.966 or 478749.5.peg.985 or 478749.5.peg.1691 or 478749.5.peg.1974 or 478749.5.peg.2504 or 478749.5.peg.2766 or 478749.5.peg.2812 or 478749.5.peg.2851 or 478749.5.peg.2871 or 478749.5.peg.3870

370. Beta-N-acetylhexosaminidase, mucin-type O-glycans, extracellular
   released mucin-type O-glycan No 176 + H2O -> released mucin-type O-glycan No 119 + N-acetyl-D-glucosamine  (extracellular space)
   Genes: 478749.5.peg.279 or 478749.5.peg.1695 or 478749.5.peg.1696

371. Sialidase, mucin-type O-glycans, extracellular
   released mucin-type O-glycan No 176 + H2O -> released mucin-type O-glycan No 177 + N-acetylneuraminate  (extracellular space)
   Genes: 478749.5.peg.769

372. Beta-N-acetylhexosaminidase, mucin-type O-glycans, extracellular
   released mucin-type O-glycan No 177 + H2O -> released mucin-type O-glycan No 108 + N-acetyl-D-glucosamine  (extracellular space)
   Genes: 478749.5.peg.279 or 478749.5.peg.1695 or 478749.5.peg.1696

373. Sialidase, mucin-type O-glycans, extracellular
   released mucin-type O-glycan No 64 + H2O -> released mucin-type O-glycan No 68 + N-acetylneuraminate  (extracellular space)
   Genes: 478749.5.peg.769

374. Beta-galactosidase, mucin-type O-glycans, extracellular
   released mucin-type O-glycan No 68 + H2O -> released mucin-type O-glycan No 177 + D-Galactose  (extracellular space)
   Genes: 478749.5.peg.964 or 478749.5.peg.965 or 478749.5.peg.966 or 478749.5.peg.985 or 478749.5.peg.1691 or 478749.5.peg.1974 or 478749.5.peg.2504 or 478749.5.peg.2766 or 478749.5.peg.2812 or 478749.5.peg.2851 or 478749.5.peg.2871 or 478749.5.peg.3870

375. Sialidase, mucin-type O-glycans, extracellular
   released mucin-type O-glycan No 67 + H2O -> released mucin-type O-glycan No 162 + N-acetylneuraminate  (extracellular space)
   Genes: 478749.5.peg.769

376. Sialidase, mucin-type O-glycans, extracellular
   released mucin-type O-glycan No 162 + H2O -> released mucin-type O-glycan No 68 + N-acetylneuraminate  (extracellular space)
   Genes: 478749.5.peg.769

377. Sialidase, mucin-type O-glycans, extracellular
   released mucin-type O-glycan No 7 + H2O -> released mucin-type O-glycan No 121 + N-acetylneuraminate  (extracellular space)
   Genes: 478749.5.peg.769

378. Sialidase, mucin-type O-glycans, extracellular
   released mucin-type O-glycan No 121 + H2O -> released mucin-type O-glycan No 15 + N-acetylneuraminate  (extracellular space)
   Genes: 478749.5.peg.769

379. Sialidase, mucin-type O-glycans, extracellular
   released mucin-type O-glycan No 7 + H2O -> released mucin-type O-glycan No 122 + N-acetylneuraminate  (extracellular space)
   Genes: 478749.5.peg.769

380. Sialidase, mucin-type O-glycans, extracellular
   released mucin-type O-glycan No 81 + H2O -> released mucin-type O-glycan No 120 + N-acetylneuraminate  (extracellular space)
   Genes: 478749.5.peg.769

381. Beta-galactosidase, mucin-type O-glycans, extracellular
   released mucin-type O-glycan No 120 + H2O -> released mucin-type O-glycan No 150 + D-Galactose  (extracellular space)
   Genes: 478749.5.peg.964 or 478749.5.peg.965 or 478749.5.peg.966 or 478749.5.peg.985 or 478749.5.peg.1691 or 478749.5.peg.1974 or 478749.5.peg.2504 or 478749.5.peg.2766 or 478749.5.peg.2812 or 478749.5.peg.2851 or 478749.5.peg.2871 or 478749.5.peg.3870

382. Sialidase, mucin-type O-glycans, extracellular
   released mucin-type O-glycan No 120 + H2O -> released mucin-type O-glycan No 14 + N-acetylneuraminate  (extracellular space)
   Genes: 478749.5.peg.769

383. Sialidase, mucin-type O-glycans, extracellular
   released mucin-type O-glycan No 81 + H2O -> released mucin-type O-glycan No 4 + N-acetylneuraminate  (extracellular space)
   Genes: 478749.5.peg.769

384. Sialidase, mucin-type O-glycans, extracellular
   released mucin-type O-glycan No 88 + H2O -> released mucin-type O-glycan No 123 + N-acetylneuraminate  (extracellular space)
   Genes: 478749.5.peg.769

385. Sialidase, mucin-type O-glycans, extracellular
   released mucin-type O-glycan No 123 + H2O -> released mucin-type O-glycan No 20 + N-acetylneuraminate  (extracellular space)
   Genes: 478749.5.peg.769

386. Sialidase, mucin-type O-glycans, extracellular
   released mucin-type O-glycan No 88 + H2O -> released mucin-type O-glycan No 124 + N-acetylneuraminate  (extracellular space)
   Genes: 478749.5.peg.769

387. Sialidase, mucin-type O-glycans, extracellular
   released mucin-type O-glycan No 124 + H2O -> released mucin-type O-glycan No 20 + N-acetylneuraminate  (extracellular space)
   Genes: 478749.5.peg.769

388. Sialidase, mucin-type O-glycans, extracellular
   released mucin-type O-glycan No 8 + H2O -> released mucin-type O-glycan No 101 + N-acetylneuraminate  (extracellular space)
   Genes: 478749.5.peg.769

389. Beta-galactosidase, mucin-type O-glycans, extracellular
   released mucin-type O-glycan No 101 + H2O -> released mucin-type O-glycan No 167 + D-Galactose  (extracellular space)
   Genes: 478749.5.peg.964 or 478749.5.peg.965 or 478749.5.peg.966 or 478749.5.peg.985 or 478749.5.peg.1691 or 478749.5.peg.1974 or 478749.5.peg.2504 or 478749.5.peg.2766 or 478749.5.peg.2812 or 478749.5.peg.2851 or 478749.5.peg.2871 or 478749.5.peg.3870

390. Beta-N-acetylhexosaminidase, mucin-type O-glycans, extracellular
   released mucin-type O-glycan No 167 + H2O -> released mucin-type O-glycan No 124 + N-acetyl-D-glucosamine  (extracellular space)
   Genes: 478749.5.peg.279 or 478749.5.peg.1695 or 478749.5.peg.1696

391. Sialidase, mucin-type O-glycans, extracellular
   released mucin-type O-glycan No 167 + H2O -> released mucin-type O-glycan No 16 + N-acetylneuraminate  (extracellular space)
   Genes: 478749.5.peg.769

392. Beta-N-acetylhexosaminidase, mucin-type O-glycans, extracellular
   released mucin-type O-glycan No 16 + H2O -> released mucin-type O-glycan No 20 + N-acetyl-D-glucosamine  (extracellular space)
   Genes: 478749.5.peg.279 or 478749.5.peg.1695 or 478749.5.peg.1696

393. Sialidase, mucin-type O-glycans, extracellular
   released mucin-type O-glycan No 101 + H2O -> released mucin-type O-glycan No 58 + N-acetylneuraminate  (extracellular space)
   Genes: 478749.5.peg.769

394. Beta-galactosidase, mucin-type O-glycans, extracellular
   released mucin-type O-glycan No 58 + H2O -> released mucin-type O-glycan No 16 + D-Galactose  (extracellular space)
   Genes: 478749.5.peg.964 or 478749.5.peg.965 or 478749.5.peg.966 or 478749.5.peg.985 or 478749.5.peg.1691 or 478749.5.peg.1974 or 478749.5.peg.2504 or 478749.5.peg.2766 or 478749.5.peg.2812 or 478749.5.peg.2851 or 478749.5.peg.2871 or 478749.5.peg.3870

395. Sialidase, mucin-type O-glycans, extracellular
   released mucin-type O-glycan No 8 + H2O -> released mucin-type O-glycan No 132 + N-acetylneuraminate  (extracellular space)
   Genes: 478749.5.peg.769

396. Sialidase, mucin-type O-glycans, extracellular
   released mucin-type O-glycan No 132 + H2O -> released mucin-type O-glycan No 58 + N-acetylneuraminate  (extracellular space)
   Genes: 478749.5.peg.769

397. Sialidase, mucin-type O-glycans, extracellular
   released mucin-type O-glycan No 9 + H2O -> released mucin-type O-glycan No 133 + N-acetylneuraminate  (extracellular space)
   Genes: 478749.5.peg.769

398. Sialidase, mucin-type O-glycans, extracellular
   released mucin-type O-glycan No 133 + H2O -> released mucin-type O-glycan No 17 + N-acetylneuraminate  (extracellular space)
   Genes: 478749.5.peg.769

399. Sialidase, mucin-type O-glycans, extracellular
   released mucin-type O-glycan No 9 + H2O -> released mucin-type O-glycan No 134 + N-acetylneuraminate  (extracellular space)
   Genes: 478749.5.peg.769

400. Sialidase, mucin-type O-glycans, extracellular
   released mucin-type O-glycan No 134 + H2O -> released mucin-type O-glycan No 17 + N-acetylneuraminate  (extracellular space)
   Genes: 478749.5.peg.769

401. Sialidase, mucin-type O-glycans, extracellular
   released disialyl-T antigen + H2O -> released mucin-type O-glycan No 48 + N-acetylneuraminate  (extracellular space)
   Genes: 478749.5.peg.769

402. Beta-galactosidase, mucin-type O-glycans, extracellular
   released mucin-type O-glycan No 48 + H2O -> Alpha-2,6-N-acetylneuraminate-N-acetylgalactosamine + D-Galactose  (extracellular space)
   Genes: 478749.5.peg.964 or 478749.5.peg.965 or 478749.5.peg.966 or 478749.5.peg.985 or 478749.5.peg.1691 or 478749.5.peg.1974 or 478749.5.peg.2504 or 478749.5.peg.2766 or 478749.5.peg.2812 or 478749.5.peg.2851 or 478749.5.peg.2871 or 478749.5.peg.3870

403. Sialidase, mucin-type O-glycans, extracellular
   released mucin-type O-glycan No 48 + H2O -> N-acetylneuraminate + Beta-1,3-Galactose-N-acetylgalactosamine  (extracellular space)
   Genes: 478749.5.peg.769

404. Sialidase, mucin-type O-glycans, extracellular
   released disialyl-T antigen + H2O -> N-acetylneuraminate + released sialyl-Tn antigen  (extracellular space)
   Genes: 478749.5.peg.769

405. Sialidase, mucin-type O-glycans, extracellular
   mucin-type O-glycan No 48 + H2O -> T antigen (core 1) + N-acetylneuraminate  (extracellular space)
   Genes: 478749.5.peg.769

406. Sialidase, mucin-type O-glycans, extracellular
   mucin-type O-glycan No 50 + H2O -> mucin-type O-glycan No 22 + N-acetylneuraminate  (extracellular space)
   Genes: 478749.5.peg.769

407. Sialidase, mucin-type O-glycans, extracellular
   mucin-type O-glycan No 54 + H2O -> mucin-type O-glycan No 53 + N-acetylneuraminate  (extracellular space)
   Genes: 478749.5.peg.769

408. Beta-galactosidase, mucin-type O-glycans, extracellular
   mucin-type O-glycan No 53 + H2O -> mucin-type O-glycan No 51 + D-Galactose  (extracellular space)
   Genes: 478749.5.peg.964 or 478749.5.peg.965 or 478749.5.peg.966 or 478749.5.peg.985 or 478749.5.peg.1691 or 478749.5.peg.1974 or 478749.5.peg.2504 or 478749.5.peg.2766 or 478749.5.peg.2812 or 478749.5.peg.2851 or 478749.5.peg.2871 or 478749.5.peg.3870

409. Beta-N-acetylhexosaminidase, mucin-type O-glycans, extracellular
   mucin-type O-glycan No 51 + H2O -> N-acetyl-D-glucosamine + sialyl-T antigen  (extracellular space)
   Genes: 478749.5.peg.279 or 478749.5.peg.1695 or 478749.5.peg.1696

410. Sialidase, mucin-type O-glycans, extracellular
   mucin-type O-glycan No 51 + H2O -> N-acetylneuraminate + Core 2  (extracellular space)
   Genes: 478749.5.peg.769

411. Sialidase, mucin-type O-glycans, extracellular
   mucin-type O-glycan No 53 + H2O -> mucin-type O-glycan No 78 + N-acetylneuraminate  (extracellular space)
   Genes: 478749.5.peg.769

412. Sialidase, mucin-type O-glycans, extracellular
   mucin-type O-glycan No 54 + H2O -> mucin-type O-glycan No 117 + N-acetylneuraminate  (extracellular space)
   Genes: 478749.5.peg.769

413. Beta-galactosidase, mucin-type O-glycans, extracellular
   mucin-type O-glycan No 117 + H2O -> mucin-type O-glycan No 147 + D-Galactose  (extracellular space)
   Genes: 478749.5.peg.964 or 478749.5.peg.965 or 478749.5.peg.966 or 478749.5.peg.985 or 478749.5.peg.1691 or 478749.5.peg.1974 or 478749.5.peg.2504 or 478749.5.peg.2766 or 478749.5.peg.2812 or 478749.5.peg.2851 or 478749.5.peg.2871 or 478749.5.peg.3870

414. Sialidase, mucin-type O-glycans, extracellular
   mucin-type O-glycan No 147 + H2O -> N-acetylneuraminate + F1alpha  (extracellular space)
   Genes: 478749.5.peg.769

415. Sialidase, mucin-type O-glycans, extracellular
   mucin-type O-glycan No 117 + H2O -> mucin-type O-glycan No 46 + N-acetylneuraminate  (extracellular space)
   Genes: 478749.5.peg.769

416. Sialidase, mucin-type O-glycans, extracellular
   mucin-type O-glycan No 59 + H2O -> mucin-type O-glycan No 6 + N-acetylneuraminate  (extracellular space)
   Genes: 478749.5.peg.769

417. Beta-galactosidase, mucin-type O-glycans, extracellular
   mucin-type O-glycan No 6 + H2O -> mucin-type O-glycan No 179 + D-Galactose  (extracellular space)
   Genes: 478749.5.peg.964 or 478749.5.peg.965 or 478749.5.peg.966 or 478749.5.peg.985 or 478749.5.peg.1691 or 478749.5.peg.1974 or 478749.5.peg.2504 or 478749.5.peg.2766 or 478749.5.peg.2812 or 478749.5.peg.2851 or 478749.5.peg.2871 or 478749.5.peg.3870

418. Beta-N-acetylhexosaminidase, mucin-type O-glycans, extracellular
   mucin-type O-glycan No 179 + H2O -> mucin-type O-glycan No 122 + N-acetyl-D-glucosamine  (extracellular space)
   Genes: 478749.5.peg.279 or 478749.5.peg.1695 or 478749.5.peg.1696

419. Sialidase, mucin-type O-glycans, extracellular
   mucin-type O-glycan No 122 + H2O -> mucin-type O-glycan No 15 + N-acetylneuraminate  (extracellular space)
   Genes: 478749.5.peg.769

420. Sialidase, mucin-type O-glycans, extracellular
   mucin-type O-glycan No 179 + H2O -> mucin-type O-glycan No 180 + N-acetylneuraminate  (extracellular space)
   Genes: 478749.5.peg.769

421. Beta-N-acetylhexosaminidase, mucin-type O-glycans, extracellular
   mucin-type O-glycan No 180 + H2O -> mucin-type O-glycan No 15 + N-acetyl-D-glucosamine  (extracellular space)
   Genes: 478749.5.peg.279 or 478749.5.peg.1695 or 478749.5.peg.1696

422. Sialidase, mucin-type O-glycans, extracellular
   mucin-type O-glycan No 6 + H2O -> mucin-type O-glycan No 61 + N-acetylneuraminate  (extracellular space)
   Genes: 478749.5.peg.769

423. Beta-galactosidase, mucin-type O-glycans, extracellular
   mucin-type O-glycan No 61 + H2O -> mucin-type O-glycan No 180 + D-Galactose  (extracellular space)
   Genes: 478749.5.peg.964 or 478749.5.peg.965 or 478749.5.peg.966 or 478749.5.peg.985 or 478749.5.peg.1691 or 478749.5.peg.1974 or 478749.5.peg.2504 or 478749.5.peg.2766 or 478749.5.peg.2812 or 478749.5.peg.2851 or 478749.5.peg.2871 or 478749.5.peg.3870

424. Sialidase, mucin-type O-glycans, extracellular
   mucin-type O-glycan No 59 + H2O -> mucin-type O-glycan No 127 + N-acetylneuraminate  (extracellular space)
   Genes: 478749.5.peg.769

425. Sialidase, mucin-type O-glycans, extracellular
   mucin-type O-glycan No 127 + H2O -> mucin-type O-glycan No 61 + N-acetylneuraminate  (extracellular space)
   Genes: 478749.5.peg.769

426. Sialidase, mucin-type O-glycans, extracellular
   mucin-type O-glycan No 60 + H2O -> mucin-type O-glycan No 128 + N-acetylneuraminate  (extracellular space)
   Genes: 478749.5.peg.769

427. Sialidase, mucin-type O-glycans, extracellular
   mucin-type O-glycan No 128 + H2O -> mucin-type O-glycan No 62 + N-acetylneuraminate  (extracellular space)
   Genes: 478749.5.peg.769

428. Sialidase, mucin-type O-glycans, extracellular
   mucin-type O-glycan No 60 + H2O -> mucin-type O-glycan No 129 + N-acetylneuraminate  (extracellular space)
   Genes: 478749.5.peg.769

429. Sialidase, mucin-type O-glycans, extracellular
   mucin-type O-glycan No 129 + H2O -> mucin-type O-glycan No 62 + N-acetylneuraminate  (extracellular space)
   Genes: 478749.5.peg.769

430. Sialidase, mucin-type O-glycans, extracellular
   mucin-type O-glycan No 63 + H2O -> mucin-type O-glycan No 118 + N-acetylneuraminate  (extracellular space)
   Genes: 478749.5.peg.769

431. Sialidase, mucin-type O-glycans, extracellular
   mucin-type O-glycan No 118 + H2O -> mucin-type O-glycan No 108 + N-acetylneuraminate  (extracellular space)
   Genes: 478749.5.peg.769

432. Sialidase, mucin-type O-glycans, extracellular
   mucin-type O-glycan No 63 + H2O -> mucin-type O-glycan No 119 + N-acetylneuraminate  (extracellular space)
   Genes: 478749.5.peg.769

433. Sialidase, mucin-type O-glycans, extracellular
   mucin-type O-glycan No 119 + H2O -> mucin-type O-glycan No 108 + N-acetylneuraminate  (extracellular space)
   Genes: 478749.5.peg.769

434. Sialidase, mucin-type O-glycans, extracellular
   mucin-type O-glycan No 65 + H2O -> mucin-type O-glycan No 100 + N-acetylneuraminate  (extracellular space)
   Genes: 478749.5.peg.769

435. Beta-galactosidase, mucin-type O-glycans, extracellular
   mucin-type O-glycan No 100 + H2O -> mucin-type O-glycan No 5 + D-Galactose  (extracellular space)
   Genes: 478749.5.peg.964 or 478749.5.peg.965 or 478749.5.peg.966 or 478749.5.peg.985 or 478749.5.peg.1691 or 478749.5.peg.1974 or 478749.5.peg.2504 or 478749.5.peg.2766 or 478749.5.peg.2812 or 478749.5.peg.2851 or 478749.5.peg.2871 or 478749.5.peg.3870

436. Beta-galactosidase, mucin-type O-glycans, extracellular
   mucin-type O-glycan No 5 + H2O -> mucin-type O-glycan No 174 + D-Galactose  (extracellular space)
   Genes: 478749.5.peg.964 or 478749.5.peg.965 or 478749.5.peg.966 or 478749.5.peg.985 or 478749.5.peg.1691 or 478749.5.peg.1974 or 478749.5.peg.2504 or 478749.5.peg.2766 or 478749.5.peg.2812 or 478749.5.peg.2851 or 478749.5.peg.2871 or 478749.5.peg.3870

437. Beta-N-acetylhexosaminidase, mucin-type O-glycans, extracellular
   mucin-type O-glycan No 5 + H2O -> mucin-type O-glycan No 4 + N-acetyl-D-glucosamine  (extracellular space)
   Genes: 478749.5.peg.279 or 478749.5.peg.1695 or 478749.5.peg.1696

438. Beta-galactosidase, mucin-type O-glycans, extracellular
   mucin-type O-glycan No 4 + H2O -> mucin-type O-glycan No 151 + D-Galactose  (extracellular space)
   Genes: 478749.5.peg.964 or 478749.5.peg.965 or 478749.5.peg.966 or 478749.5.peg.985 or 478749.5.peg.1691 or 478749.5.peg.1974 or 478749.5.peg.2504 or 478749.5.peg.2766 or 478749.5.peg.2812 or 478749.5.peg.2851 or 478749.5.peg.2871 or 478749.5.peg.3870

439. Sialidase, mucin-type O-glycans, extracellular
   mucin-type O-glycan No 4 + H2O -> mucin-type O-glycan No 14 + N-acetylneuraminate  (extracellular space)
   Genes: 478749.5.peg.769

440. Beta-galactosidase, mucin-type O-glycans, extracellular
   mucin-type O-glycan No 14 + H2O -> mucin-type O-glycan No 13 + D-Galactose  (extracellular space)
   Genes: 478749.5.peg.964 or 478749.5.peg.965 or 478749.5.peg.966 or 478749.5.peg.985 or 478749.5.peg.1691 or 478749.5.peg.1974 or 478749.5.peg.2504 or 478749.5.peg.2766 or 478749.5.peg.2812 or 478749.5.peg.2851 or 478749.5.peg.2871 or 478749.5.peg.3870

441. Sialidase, mucin-type O-glycans, extracellular
   mucin-type O-glycan No 5 + H2O -> mucin-type O-glycan No 18 + N-acetylneuraminate  (extracellular space)
   Genes: 478749.5.peg.769

442. Beta-galactosidase, mucin-type O-glycans, extracellular
   mucin-type O-glycan No 18 + H2O -> mucin-type O-glycan No 175 + D-Galactose  (extracellular space)
   Genes: 478749.5.peg.964 or 478749.5.peg.965 or 478749.5.peg.966 or 478749.5.peg.985 or 478749.5.peg.1691 or 478749.5.peg.1974 or 478749.5.peg.2504 or 478749.5.peg.2766 or 478749.5.peg.2812 or 478749.5.peg.2851 or 478749.5.peg.2871 or 478749.5.peg.3870

443. Beta-N-acetylhexosaminidase, mucin-type O-glycans, extracellular
   mucin-type O-glycan No 18 + H2O -> mucin-type O-glycan No 14 + N-acetyl-D-glucosamine  (extracellular space)
   Genes: 478749.5.peg.279 or 478749.5.peg.1695 or 478749.5.peg.1696

444. Beta-galactosidase, mucin-type O-glycans, extracellular
   mucin-type O-glycan No 100 + H2O -> mucin-type O-glycan No 164 + D-Galactose  (extracellular space)
   Genes: 478749.5.peg.964 or 478749.5.peg.965 or 478749.5.peg.966 or 478749.5.peg.985 or 478749.5.peg.1691 or 478749.5.peg.1974 or 478749.5.peg.2504 or 478749.5.peg.2766 or 478749.5.peg.2812 or 478749.5.peg.2851 or 478749.5.peg.2871 or 478749.5.peg.3870

445. Sialidase, mucin-type O-glycans, extracellular
   mucin-type O-glycan No 100 + H2O -> mucin-type O-glycan No 66 + N-acetylneuraminate  (extracellular space)
   Genes: 478749.5.peg.769

446. Beta-galactosidase, mucin-type O-glycans, extracellular
   mucin-type O-glycan No 66 + H2O -> mucin-type O-glycan No 18 + D-Galactose  (extracellular space)
   Genes: 478749.5.peg.964 or 478749.5.peg.965 or 478749.5.peg.966 or 478749.5.peg.985 or 478749.5.peg.1691 or 478749.5.peg.1974 or 478749.5.peg.2504 or 478749.5.peg.2766 or 478749.5.peg.2812 or 478749.5.peg.2851 or 478749.5.peg.2871 or 478749.5.peg.3870

447. Beta-galactosidase, mucin-type O-glycans, extracellular
   mucin-type O-glycan No 66 + H2O -> mucin-type O-glycan No 166 + D-Galactose  (extracellular space)
   Genes: 478749.5.peg.964 or 478749.5.peg.965 or 478749.5.peg.966 or 478749.5.peg.985 or 478749.5.peg.1691 or 478749.5.peg.1974 or 478749.5.peg.2504 or 478749.5.peg.2766 or 478749.5.peg.2812 or 478749.5.peg.2851 or 478749.5.peg.2871 or 478749.5.peg.3870

448. Sialidase, mucin-type O-glycans, extracellular
   mucin-type O-glycan No 65 + H2O -> mucin-type O-glycan No 126 + N-acetylneuraminate  (extracellular space)
   Genes: 478749.5.peg.769

449. Beta-galactosidase, mucin-type O-glycans, extracellular
   mucin-type O-glycan No 126 + H2O -> mucin-type O-glycan No 165 + D-Galactose  (extracellular space)
   Genes: 478749.5.peg.964 or 478749.5.peg.965 or 478749.5.peg.966 or 478749.5.peg.985 or 478749.5.peg.1691 or 478749.5.peg.1974 or 478749.5.peg.2504 or 478749.5.peg.2766 or 478749.5.peg.2812 or 478749.5.peg.2851 or 478749.5.peg.2871 or 478749.5.peg.3870

450. Sialidase, mucin-type O-glycans, extracellular
   mucin-type O-glycan No 126 + H2O -> mucin-type O-glycan No 66 + N-acetylneuraminate  (extracellular space)
   Genes: 478749.5.peg.769

451. Sialidase, mucin-type O-glycans, extracellular
   mucin-type O-glycan No 67 + H2O -> mucin-type O-glycan No 64 + N-acetylneuraminate  (extracellular space)
   Genes: 478749.5.peg.769

452. Beta-galactosidase, mucin-type O-glycans, extracellular
   mucin-type O-glycan No 64 + H2O -> mucin-type O-glycan No 176 + D-Galactose  (extracellular space)
   Genes: 478749.5.peg.964 or 478749.5.peg.965 or 478749.5.peg.966 or 478749.5.peg.985 or 478749.5.peg.1691 or 478749.5.peg.1974 or 478749.5.peg.2504 or 478749.5.peg.2766 or 478749.5.peg.2812 or 478749.5.peg.2851 or 478749.5.peg.2871 or 478749.5.peg.3870

453. Beta-N-acetylhexosaminidase, mucin-type O-glycans, extracellular
   mucin-type O-glycan No 176 + H2O -> mucin-type O-glycan No 119 + N-acetyl-D-glucosamine  (extracellular space)
   Genes: 478749.5.peg.279 or 478749.5.peg.1695 or 478749.5.peg.1696

454. Sialidase, mucin-type O-glycans, extracellular
   mucin-type O-glycan No 176 + H2O -> mucin-type O-glycan No 177 + N-acetylneuraminate  (extracellular space)
   Genes: 478749.5.peg.769

455. Beta-N-acetylhexosaminidase, mucin-type O-glycans, extracellular
   mucin-type O-glycan No 177 + H2O -> mucin-type O-glycan No 108 + N-acetyl-D-glucosamine  (extracellular space)
   Genes: 478749.5.peg.279 or 478749.5.peg.1695 or 478749.5.peg.1696

456. Sialidase, mucin-type O-glycans, extracellular
   mucin-type O-glycan No 64 + H2O -> mucin-type O-glycan No 68 + N-acetylneuraminate  (extracellular space)
   Genes: 478749.5.peg.769

457. Beta-galactosidase, mucin-type O-glycans, extracellular
   mucin-type O-glycan No 68 + H2O -> mucin-type O-glycan No 177 + D-Galactose  (extracellular space)
   Genes: 478749.5.peg.964 or 478749.5.peg.965 or 478749.5.peg.966 or 478749.5.peg.985 or 478749.5.peg.1691 or 478749.5.peg.1974 or 478749.5.peg.2504 or 478749.5.peg.2766 or 478749.5.peg.2812 or 478749.5.peg.2851 or 478749.5.peg.2871 or 478749.5.peg.3870

458. Sialidase, mucin-type O-glycans, extracellular
   mucin-type O-glycan No 67 + H2O -> mucin-type O-glycan No 162 + N-acetylneuraminate  (extracellular space)
   Genes: 478749.5.peg.769

459. Sialidase, mucin-type O-glycans, extracellular
   mucin-type O-glycan No 162 + H2O -> mucin-type O-glycan No 68 + N-acetylneuraminate  (extracellular space)
   Genes: 478749.5.peg.769

460. Sialidase, mucin-type O-glycans, extracellular
   mucin-type O-glycan No 7 + H2O -> mucin-type O-glycan No 121 + N-acetylneuraminate  (extracellular space)
   Genes: 478749.5.peg.769

461. Sialidase, mucin-type O-glycans, extracellular
   mucin-type O-glycan No 121 + H2O -> mucin-type O-glycan No 15 + N-acetylneuraminate  (extracellular space)
   Genes: 478749.5.peg.769

462. Sialidase, mucin-type O-glycans, extracellular
   mucin-type O-glycan No 7 + H2O -> mucin-type O-glycan No 122 + N-acetylneuraminate  (extracellular space)
   Genes: 478749.5.peg.769

463. Sialidase, mucin-type O-glycans, extracellular
   mucin-type O-glycan No 8 + H2O -> mucin-type O-glycan No 101 + N-acetylneuraminate  (extracellular space)
   Genes: 478749.5.peg.769

464. Beta-galactosidase, mucin-type O-glycans, extracellular
   mucin-type O-glycan No 101 + H2O -> mucin-type O-glycan No 167 + D-Galactose  (extracellular space)
   Genes: 478749.5.peg.964 or 478749.5.peg.965 or 478749.5.peg.966 or 478749.5.peg.985 or 478749.5.peg.1691 or 478749.5.peg.1974 or 478749.5.peg.2504 or 478749.5.peg.2766 or 478749.5.peg.2812 or 478749.5.peg.2851 or 478749.5.peg.2871 or 478749.5.peg.3870

465. Beta-N-acetylhexosaminidase, mucin-type O-glycans, extracellular
   mucin-type O-glycan No 167 + H2O -> mucin-type O-glycan No 124 + N-acetyl-D-glucosamine  (extracellular space)
   Genes: 478749.5.peg.279 or 478749.5.peg.1695 or 478749.5.peg.1696

466. Sialidase, mucin-type O-glycans, extracellular
   mucin-type O-glycan No 124 + H2O -> mucin-type O-glycan No 20 + N-acetylneuraminate  (extracellular space)
   Genes: 478749.5.peg.769

467. Sialidase, mucin-type O-glycans, extracellular
   mucin-type O-glycan No 167 + H2O -> mucin-type O-glycan No 16 + N-acetylneuraminate  (extracellular space)
   Genes: 478749.5.peg.769

468. Beta-N-acetylhexosaminidase, mucin-type O-glycans, extracellular
   mucin-type O-glycan No 16 + H2O -> mucin-type O-glycan No 20 + N-acetyl-D-glucosamine  (extracellular space)
   Genes: 478749.5.peg.279 or 478749.5.peg.1695 or 478749.5.peg.1696

469. Sialidase, mucin-type O-glycans, extracellular
   mucin-type O-glycan No 101 + H2O -> mucin-type O-glycan No 58 + N-acetylneuraminate  (extracellular space)
   Genes: 478749.5.peg.769

470. Beta-galactosidase, mucin-type O-glycans, extracellular
   mucin-type O-glycan No 58 + H2O -> mucin-type O-glycan No 16 + D-Galactose  (extracellular space)
   Genes: 478749.5.peg.964 or 478749.5.peg.965 or 478749.5.peg.966 or 478749.5.peg.985 or 478749.5.peg.1691 or 478749.5.peg.1974 or 478749.5.peg.2504 or 478749.5.peg.2766 or 478749.5.peg.2812 or 478749.5.peg.2851 or 478749.5.peg.2871 or 478749.5.peg.3870

471. Sialidase, mucin-type O-glycans, extracellular
   mucin-type O-glycan No 8 + H2O -> mucin-type O-glycan No 132 + N-acetylneuraminate  (extracellular space)
   Genes: 478749.5.peg.769

472. Sialidase, mucin-type O-glycans, extracellular
   mucin-type O-glycan No 132 + H2O -> mucin-type O-glycan No 58 + N-acetylneuraminate  (extracellular space)
   Genes: 478749.5.peg.769

473. Sialidase, mucin-type O-glycans, extracellular
   mucin-type O-glycan No 81 + H2O -> mucin-type O-glycan No 120 + N-acetylneuraminate  (extracellular space)
   Genes: 478749.5.peg.769

474. Beta-galactosidase, mucin-type O-glycans, extracellular
   mucin-type O-glycan No 120 + H2O -> mucin-type O-glycan No 150 + D-Galactose  (extracellular space)
   Genes: 478749.5.peg.964 or 478749.5.peg.965 or 478749.5.peg.966 or 478749.5.peg.985 or 478749.5.peg.1691 or 478749.5.peg.1974 or 478749.5.peg.2504 or 478749.5.peg.2766 or 478749.5.peg.2812 or 478749.5.peg.2851 or 478749.5.peg.2871 or 478749.5.peg.3870

475. Sialidase, mucin-type O-glycans, extracellular
   mucin-type O-glycan No 120 + H2O -> mucin-type O-glycan No 14 + N-acetylneuraminate  (extracellular space)
   Genes: 478749.5.peg.769

476. Sialidase, mucin-type O-glycans, extracellular
   mucin-type O-glycan No 81 + H2O -> mucin-type O-glycan No 4 + N-acetylneuraminate  (extracellular space)
   Genes: 478749.5.peg.769

477. Sialidase, mucin-type O-glycans, extracellular
   mucin-type O-glycan No 88 + H2O -> mucin-type O-glycan No 123 + N-acetylneuraminate  (extracellular space)
   Genes: 478749.5.peg.769

478. Sialidase, mucin-type O-glycans, extracellular
   mucin-type O-glycan No 123 + H2O -> mucin-type O-glycan No 20 + N-acetylneuraminate  (extracellular space)
   Genes: 478749.5.peg.769

479. Sialidase, mucin-type O-glycans, extracellular
   mucin-type O-glycan No 88 + H2O -> mucin-type O-glycan No 124 + N-acetylneuraminate  (extracellular space)
   Genes: 478749.5.peg.769

480. Sialidase, mucin-type O-glycans, extracellular
   mucin-type O-glycan No 9 + H2O -> mucin-type O-glycan No 133 + N-acetylneuraminate  (extracellular space)
   Genes: 478749.5.peg.769

481. Sialidase, mucin-type O-glycans, extracellular
   mucin-type O-glycan No 133 + H2O -> mucin-type O-glycan No 17 + N-acetylneuraminate  (extracellular space)
   Genes: 478749.5.peg.769

482. Sialidase, mucin-type O-glycans, extracellular
   mucin-type O-glycan No 102 + H2O -> mucin-type O-glycan No 130 + N-acetylneuraminate  (extracellular space)
   Genes: 478749.5.peg.769

483. Beta-galactosidase, mucin-type O-glycans, extracellular
   mucin-type O-glycan No 130 + H2O -> mucin-type O-glycan No 168 + D-Galactose  (extracellular space)
   Genes: 478749.5.peg.964 or 478749.5.peg.965 or 478749.5.peg.966 or 478749.5.peg.985 or 478749.5.peg.1691 or 478749.5.peg.1974 or 478749.5.peg.2504 or 478749.5.peg.2766 or 478749.5.peg.2812 or 478749.5.peg.2851 or 478749.5.peg.2871 or 478749.5.peg.3870

484. Sialidase, mucin-type O-glycans, extracellular
   mucin-type O-glycan No 130 + H2O -> mucin-type O-glycan No 57 + N-acetylneuraminate  (extracellular space)
   Genes: 478749.5.peg.769

485. Beta-galactosidase, mucin-type O-glycans, extracellular
   mucin-type O-glycan No 57 + H2O -> mucin-type O-glycan No 171 + D-Galactose  (extracellular space)
   Genes: 478749.5.peg.964 or 478749.5.peg.965 or 478749.5.peg.966 or 478749.5.peg.985 or 478749.5.peg.1691 or 478749.5.peg.1974 or 478749.5.peg.2504 or 478749.5.peg.2766 or 478749.5.peg.2812 or 478749.5.peg.2851 or 478749.5.peg.2871 or 478749.5.peg.3870

486. Sialidase, mucin-type O-glycans, extracellular
   mucin-type O-glycan No 9 + H2O -> mucin-type O-glycan No 134 + N-acetylneuraminate  (extracellular space)
   Genes: 478749.5.peg.769

487. Sialidase, mucin-type O-glycans, extracellular
   mucin-type O-glycan No 134 + H2O -> mucin-type O-glycan No 17 + N-acetylneuraminate  (extracellular space)
   Genes: 478749.5.peg.769

488. Sialidase, mucin-type O-glycans, extracellular
   released mucin-type O-glycan No 102 + H2O -> released mucin-type O-glycan No 130 + N-acetylneuraminate  (extracellular space)
   Genes: 478749.5.peg.769

489. Beta-galactosidase, mucin-type O-glycans, extracellular
   released mucin-type O-glycan No 130 + H2O -> released mucin-type O-glycan No 168 + D-Galactose  (extracellular space)
   Genes: 478749.5.peg.964 or 478749.5.peg.965 or 478749.5.peg.966 or 478749.5.peg.985 or 478749.5.peg.1691 or 478749.5.peg.1974 or 478749.5.peg.2504 or 478749.5.peg.2766 or 478749.5.peg.2812 or 478749.5.peg.2851 or 478749.5.peg.2871 or 478749.5.peg.3870

490. Sialidase, mucin-type O-glycans, extracellular
   released mucin-type O-glycan No 130 + H2O -> released mucin-type O-glycan No 57 + N-acetylneuraminate  (extracellular space)
   Genes: 478749.5.peg.769

491. Beta-galactosidase, mucin-type O-glycans, extracellular
   released mucin-type O-glycan No 57 + H2O -> released mucin-type O-glycan No 171 + D-Galactose  (extracellular space)
   Genes: 478749.5.peg.964 or 478749.5.peg.965 or 478749.5.peg.966 or 478749.5.peg.985 or 478749.5.peg.1691 or 478749.5.peg.1974 or 478749.5.peg.2504 or 478749.5.peg.2766 or 478749.5.peg.2812 or 478749.5.peg.2851 or 478749.5.peg.2871 or 478749.5.peg.3870

492. Sialidase, mucin-type O-glycans, extracellular
   released mucin-type O-glycan No 102 + H2O -> released mucin-type O-glycan No 131 + N-acetylneuraminate  (extracellular space)
   Genes: 478749.5.peg.769

493. Beta-galactosidase, mucin-type O-glycans, extracellular
   released mucin-type O-glycan No 131 + H2O -> released mucin-type O-glycan No 169 + D-Galactose  (extracellular space)
   Genes: 478749.5.peg.964 or 478749.5.peg.965 or 478749.5.peg.966 or 478749.5.peg.985 or 478749.5.peg.1691 or 478749.5.peg.1974 or 478749.5.peg.2504 or 478749.5.peg.2766 or 478749.5.peg.2812 or 478749.5.peg.2851 or 478749.5.peg.2871 or 478749.5.peg.3870

494. Sialidase, mucin-type O-glycans, extracellular
   released mucin-type O-glycan No 131 + H2O -> released mucin-type O-glycan No 57 + N-acetylneuraminate  (extracellular space)
   Genes: 478749.5.peg.769

495. Sialidase, mucin-type O-glycans, extracellular
   released mucin-type O-glycan No 103 + H2O -> released mucin-type O-glycan No 135 + N-acetylneuraminate  (extracellular space)
   Genes: 478749.5.peg.769

496. Sialidase, mucin-type O-glycans, extracellular
   released mucin-type O-glycan No 135 + H2O -> released mucin-type O-glycan No 19 + N-acetylneuraminate  (extracellular space)
   Genes: 478749.5.peg.769

497. Sialidase, mucin-type O-glycans, extracellular
   released mucin-type O-glycan No 103 + H2O -> released mucin-type O-glycan No 136 + N-acetylneuraminate  (extracellular space)
   Genes: 478749.5.peg.769

498. Sialidase, mucin-type O-glycans, extracellular
   released mucin-type O-glycan No 136 + H2O -> released mucin-type O-glycan No 19 + N-acetylneuraminate  (extracellular space)
   Genes: 478749.5.peg.769

499. Sialidase, mucin-type O-glycans, extracellular
   mucin-type O-glycan No 102 + H2O -> mucin-type O-glycan No 131 + N-acetylneuraminate  (extracellular space)
   Genes: 478749.5.peg.769

500. Beta-galactosidase, mucin-type O-glycans, extracellular
   mucin-type O-glycan No 131 + H2O -> mucin-type O-glycan No 169 + D-Galactose  (extracellular space)
   Genes: 478749.5.peg.964 or 478749.5.peg.965 or 478749.5.peg.966 or 478749.5.peg.985 or 478749.5.peg.1691 or 478749.5.peg.1974 or 478749.5.peg.2504 or 478749.5.peg.2766 or 478749.5.peg.2812 or 478749.5.peg.2851 or 478749.5.peg.2871 or 478749.5.peg.3870

501. Sialidase, mucin-type O-glycans, extracellular
   mucin-type O-glycan No 131 + H2O -> mucin-type O-glycan No 57 + N-acetylneuraminate  (extracellular space)
   Genes: 478749.5.peg.769